Aminoacyl-tRNA biosynthesis in Faecalibacterium prausnitzii 7 (metagenomic species pangenome msp_0265)
Subsystem of Gut microbiome atlas model msp_0265, a genome-scale metabolic model of Faecalibacterium prausnitzii 7 (metagenomic species pangenome msp_0265). It holds 18 reactions.
The model file names no subsystems; reactions are grouped by the subsystem or pathway that their identifiers have in BiGG, VMH, KEGG or MetaCyc, so a group may be only a fragment of its pathway.

1. L-Tyrosine:tRNA(Tyr) ligase (AMP-forming) (rxn06280), EC 6.1.1.1
   ATP + H+ + L-Tyrosine + tRNA(Tyr) → PPi + AMP + L-Tyrosyl-tRNA(Tyr)  (cytosol)

2. L-Alanine:tRNA(Ala) ligase (AMP-forming) (rxn06300), EC 6.1.1.7
   ATP + L-Alanine + H+ + tRNA(Ala) → PPi + AMP + L-Alanyl-tRNA  (cytosol)

3. L-Arginine:tRNA(Arg) ligase (AMP-forming) (rxn06432), EC 6.1.1.19
   ATP + L-Arginine + H+ + tRNA(Arg) → PPi + AMP + L-Arginyl-tRNA  (cytosol)

4. L-Asparagine:tRNA(Asn) ligase (AMP-forming) (rxn06434), EC 6.1.1.22
   ATP + H+ + L-Asparagine + tRNA(Asn) → PPi + AMP + Asn-tRNA(Asn)  (cytosol)

5. L-Cysteine:tRNA(Cys) ligase (AMP-forming) (rxn06435), EC 6.1.1.16
   ATP + H+ + L-Cysteine + tRNA(Cys) → PPi + AMP + L-Cysteinyl-tRNA(Cys)  (cytosol)

6. L-Glutamine:tRNA(Gln) ligase (AMP-forming) (rxn06437), EC 6.1.1.18
   ATP + L-Glutamine + H+ + tRNA(Gln) → PPi + AMP + Gln-tRNA(Gln)  (cytosol)

7. Glycine:tRNA(Gly) ligase (AMP-forming) (rxn06438), EC 6.1.1.14
   ATP + Glycine + H+ + tRNA(Gly) → PPi + AMP + Glycyl-tRNA(Gly)  (cytosol)

8. L-Histidine:tRNA(His) ligase (AMP-forming) (rxn06439), EC 6.1.1.21
   ATP + H+ + L-Histidine + tRNA(His) → PPi + AMP + L-Histidyl-tRNA(His)  (cytosol)

9. L-Isoleucine:tRNA(Ile) ligase (AMP-forming) (rxn06440), EC 6.1.1.5
   ATP + H+ + L-Isoleucine + tRNA(Ile) → PPi + AMP + L-Isoleucyl-tRNA(Ile)  (cytosol)

10. L-Leucine:tRNA(Leu) ligase (AMP-forming) (rxn06441), EC 6.1.1.4
   ATP + H+ + L-Leucine + tRNA(Leu) → PPi + AMP + L-Leucyl-tRNA  (cytosol)

11. L-Methionine:tRNAMet ligase (AMP-forming) (rxn06443), EC 6.1.1.10
   ATP + L-Methionine + H+ + tRNA(Met) → PPi + AMP + L-Methionyl-tRNA  (cytosol)

12. L-Phenylalanine:tRNA(Ala) ligase (AMP-forming) (rxn06444), EC 6.1.1.20
   ATP + L-Phenylalanine + H+ + tRNA(Phe) → PPi + AMP + L-Phenylalanyl-tRNA(Phe)  (cytosol)

13. L-Proline:tRNA(Pro) ligase (AMP-forming) (rxn06445), EC 6.1.1.15
   ATP + H+ + L-Proline + tRNA(Pro) → PPi + AMP + L-Prolyl-tRNA(Pro)  (cytosol)

14. L-Serine:tRNA(Ser) ligase (AMP-forming) (rxn06446), EC 6.1.1.11
   ATP + L-Serine + tRNA(Ser) → PPi + AMP + L-Seryl-tRNA(Ser)  (cytosol)

15. L-Threonine:tRNA(Thr) ligase (AMP-forming) (rxn06447), EC 6.1.1.3
   ATP + L-Threonine + tRNA(Thr) → PPi + AMP + L-Threonyl-tRNA(Thr)  (cytosol)

16. L-Tryptophan -tRNA(Trp) ligase (AMP-forming) (rxn06448), EC 6.1.1.2
   ATP + L-Tryptophan + H+ + tRNA(Trp) → PPi + AMP + L-Tryptophanyl-tRNA(Trp)  (cytosol)

17. L-Valine:tRNAVal ligase (AMP-forming) (rxn06449), EC 6.1.1.9
   ATP + H+ + L-Valine + tRNA(Val) → PPi + AMP + L-Valyl-tRNA(Val)  (cytosol)

18. L-Aspartate:tRNA(Asp) ligase (AMP-forming) (rxn06936), EC 6.1.1.12, 6.1.1.23
   ATP + L-Aspartate + H+ + tRNA(Asp) → PPi + AMP + L-Aspartyl-tRNA(Asp)  (cytosol)